AGORA2 Streptococcus mutans N29: Fructose and mannose metabolism
Organism: Streptococcus mutans N29
14 reactions and 21 genes.

- beta-D-fructofuranose 2,6-bisphosphate(4-) + H2O => D-Fructose 6-phosphate + phosphate in the cytosol. Fructose-2, 6-Bisphosphate 2-Phosphatase (EC 3.1.3.46), encoded by SMU56_RS07375.
- D-Mannitol 1-phosphate + NAD+ <=> D-Fructose 6-phosphate + H+ + NADH in the cytosol. mannitol-1-phosphate 5-dehydrogenase (EC 1.1.1.17), encoded by (SMU56_RS06005 or WP_002281254.1) or (WP_002281254.1 or SMU56_RS06005).
- D-Mannose 6-phosphate <=> D-Fructose 6-phosphate in the cytosol. Mannose-6-Phosphate Isomerase (EC 5.3.1.8), encoded by SMU56_RS02790 or WP_002265699.1.
- NAD+ + D-Sorbitol 6-phosphate <=> D-Fructose 6-phosphate + H+ + NADH in the cytosol. sorbitol-6-phosphate dehydrogenase (EC 1.1.1.140), encoded by (SMU56_RS03740 or I6L88_RS07475) or (I6L88_RS07475 or SMU56_RS03740).
- ATP + L-fucose => ADP + L-Fucose 1-phosphate + H+ in the cytosol. Fucokinase (EC 2.7.1.52), encoded by SMU56_RS02085 or pfkB.
- ATP + D-Mannose => ADP + H+ + D-Mannose 6-phosphate in the cytosol. Hexokinase (D-Mannose:ATP) (EC 2.7.1.1, 2.7.1.7), no gene assigned.
- H2O + mannotriose (beta-1,4) <=> D-Galactose + Melibiose in the cytosol. Alpha-galactosidase (EC 3.2.1.22), encoded by WP_002280473.1 or SMU56_RS02230.
- NAD+ + D-glucitol => D-Fructose + H+ + NADH in the cytosol. D-Sorbitol Dehydrogenase (D-Fructose Producing) (EC 1.1.1.14, 1.1.1.15), no gene assigned.
- ATP + D-Fructose => ADP + D-Fructose 6-phosphate + H+ in the cytosol. Hexokinase (D-Fructose:ATP) (EC 2.7.1.1, 2.7.1.4), encoded by WP_002267139.1 or SMU56_RS02785.
- ATP + D-Fructose => ADP + D-Fructose 1-phosphate + H+ in the cytosol. Ketohexokinase (EC 2.7.1.3), encoded by SMU56_RS05765.
- D-Fructose 1-phosphate <=> Dihydroxyacetone phosphate + D-Glyceraldehyde in the cytosol. D-Fructose 1-Phosphate D-Glyceraldehyde-3-Phosphate-Lyase (EC 4.1.2.13), encoded by SMU56_RS03655.
- ATP + D-Glyceraldehyde => ADP + Glyceraldehyde 3-phosphate + H+ in the cytosol. Triokinase (EC 2.7.1.28), encoded by SMU56_RS07190 or WP_002281146.1.
- D-glucose <=> D-Fructose in the cytosol. xylose isomerase (EC 5.3.1.5), encoded by SMU56_RS03735 or WP_002269836.1.
- H2O + NAD+ + Salicylaldehyde <=> 2 H+ + NADH + Salicylic acid, o-Hydroxybenzoic acid in the cytosol. salicylaldehyde:NAD+ oxidoreductase, encoded by SMU56_RS07750 or WP_002264294.1.